Pyrimidine metabolism in an organism or community that the file does not name
Subsystem of 1124_or_mb1_mdr_rdr_dp_mb2_lib_bz_fix (JorgeAEP/JorgeEspejel_MasterThesis), a genome-scale metabolic model of an organism or community that the file does not name. It holds 7 reactions and 4 genes.
The model file names no subsystems; reactions are grouped by the subsystem or pathway that their identifiers have in BiGG, VMH, KEGG or MetaCyc, so a group may be only a fragment of its pathway.

1. DCMP deaminase (DCMPDA), EC 3.5.4.12
   DCMP + H2O + H+ -> DUMP + Ammonium  (cytosol)
   Genes: NDLJNA_02690
   Rhea 22924, 22925; KEGG R01663; MetaNetX MNXR97185

2. Dihydropyrimidinase (DHPD), EC 3.5.2.2
   5,6-dihydrouracil + H2O -> N-Carbamoyl-beta-alanine + H+  (cytosol)
   Rhea 16121, 16122; KEGG R02269; MetaNetX MNXR97432

3. Beta-ureidopropionase (BUPN), EC 3.5.1.6
   N-Carbamoyl-beta-alanine + H2O + 2 H+ -> Beta-Alanine + CO2 + Ammonium  (cytosol)
   Genes: NDLJNA_02375
   Rhea 11184, 11185; KEGG R00905; MetaNetX MNXR96347

4. Pyrimidine-nucleoside phosphorylase (cytosine) (PYNP1), EC 2.4.2.2
   Cytosine + Alpha-D-Ribose 1-phosphate <-> Cytidine + Phosphate  (cytosol)
   KEGG R02296; MetaNetX MNXR103376

5. ITP:cytidine 5'-phosphotransferase (ITCY), EC 2.7.1.48
   Cytidine + ITP -> CMP + H+ + IDP  (cytosol)
   Genes: NDLJNA_03277
   KEGG R00962; MetaNetX MNXR100885

6. Pyruvate kinase(5) (PYK5), EC 2.7.1.40
   H+ + IDP + Phosphoenolpyruvate -> ITP + Pyruvate  (cytosol)
   Genes: NDLJNA_02132
   KEGG R00724; MetaNetX MNXR103374

7. Uridine kinase (ITP:Uridine) (URIK3), EC 2.7.1.48
   ITP + Uridine -> H+ + IDP + UMP  (cytosol)
   Genes: NDLJNA_03277
   KEGG R00970; MetaNetX MNXR105164

Genes: NDLJNA_02375, NDLJNA_02690, NDLJNA_03277, NDLJNA_02132